One subsystem of AGORA2 Klebsiella pneumoniae VAKPC269, a genome-scale metabolic model of Klebsiella pneumoniae VAKPC269, version 2.01: 24 reactions and 33 genes.
Reactions are grouped by the subsystem they have in other AGORA2 strains.

1. L-aspartate oxidase, EC 1.4.3.16
   L-aspartate + Water + O2 → Hydrogen peroxide + Ammonium + Oxaloacetate  (cytoplasm)
   Genes: WP_002914076.1 or WP_004152217.1 or HK43_RS03470

2. L-aspartate oxidase, EC 1.4.3.16
   L-aspartate + Nicotinamide adenine dinucleotide → 2 proton + Iminoaspartate + Nicotinamide adenine dinucleotide - reduced  (cytoplasm)
   Genes: WP_004151778.1

3. quinolinate synthase, EC 4.1.99.-
   Dihydroxyacetone phosphate + Iminoaspartate → 2 Water + hydrogenphosphate + quinolinate(2-)  (cytoplasm)
   Genes: 1284826.3.1977.peg

4. Nicotinate-Nucleotide Diphosphorylase (Carboxylating), EC 2.4.2.19
   2 proton + 5-Phospho-alpha-D-ribose 1-diphosphate + quinolinate(2-) → Carbon dioxide + Nicotinate D-ribonucleotide + Diphosphate  (cytoplasm)
   Genes: 1284826.3.4360.peg

5. Nicotinate-Nucleotide Adenylyltransferase, EC 2.7.7.1, 2.7.7.18
   ATP + proton + Nicotinate D-ribonucleotide → Deamino-NAD+ + Diphosphate  (cytoplasm)
   Genes: 1284826.3.505_4.peg

6. NAD synthase (nh3), EC 6.3.1.5, 6.3.5.1
   ATP + Deamino-NAD+ + Ammonium → AMP + proton + Nicotinamide adenine dinucleotide + Diphosphate  (cytoplasm)
   Genes: 1284826.3.4053.peg

7. NAD Synthase (Glutamine-Hydrolysing), EC 6.3.5.1
   ATP + Deamino-NAD+ + L-glutamine + Water → AMP + L-glutamate + proton + Nicotinamide adenine dinucleotide + Diphosphate  (cytoplasm)
   Genes: WP_004185139.1

8. Deamino-NAD+ Nucleotidohydrolase, EC 3.6.1.9
   Deamino-NAD+ + Water ⇌ AMP + 2 proton + Nicotinate D-ribonucleotide  (cytoplasm)
   Genes: WP_004198440.1

9. Nicotinate-nucleotide dimethylbenzimidazole phosphoribosyltransferase, EC 2.4.2.21
   5,6-Dimethylbenzimidazole + Nicotinate D-ribonucleotide → N1-(5-Phospho-alpha-D-ribosyl)-5,6-dimethylbenzimidazole + proton + Nicotinate  (cytoplasm)
   Genes: WP_004151088.1 or HK43_RS25085 or WP_004151493.1 or HK43_RS17780

10. NAPRTase, EC 2.4.2.11
   proton + Nicotinate + 5-Phospho-alpha-D-ribose 1-diphosphate → Nicotinate D-ribonucleotide + Diphosphate  (cytoplasm)
   Genes: HK43_RS13830 or WP_002898217.1

11. Nicotinate D-Ribonucleotide Phosphohydrolase, EC 3.1.3.-, 3.1.3.5
   Water + Nicotinate D-ribonucleotide → Nicotinate D-ribonucleoside + hydrogenphosphate  (cytoplasm)
   Genes: HK43_RS09360 or HK43_RS05360

12. nucleotide phosphatase, EC 2.4.2.1
   proton + Nicotinate + alpha-D-Ribose 1-phosphate ⇌ Nicotinate D-ribonucleoside + hydrogenphosphate  (cytoplasm)
   Genes: HK43_RS16705 or WP_002887789.1

13. L-aspartate oxidase, EC 1.4.3.16
   L-aspartate + Fumarate → proton + Iminoaspartate + Succinate  (cytoplasm)

14. L-aspartate oxidase, EC 1.4.3.16
   L-aspartate + O2 → Hydrogen peroxide + proton + Iminoaspartate  (cytoplasm)
   Genes: 1284826.3.4501.peg

15. L-aspartate:nad[c]P+ oxidoreductase (deaminating), EC 1.4.1.21
   L-aspartate + Nicotinamide adenine dinucleotide phosphate → 2 proton + Iminoaspartate + Nicotinamide adenine dinucleotide phosphate - reduced  (cytoplasm)
   Genes: WP_004151778.1

16. NAD diphosphatase, EC 3.6.1.22, 3.6.1.9
   Water + Nicotinamide adenine dinucleotide → AMP + 2 proton + NMN  (cytoplasm)
   Genes: WP_004198440.1

17. nicotinamide-nucleotide adenylyltransferase, EC 2.7.7.1, 2.7.7.18
   ATP + proton + NMN → Nicotinamide adenine dinucleotide + Diphosphate  (cytoplasm)
   Genes: HK43_RS16730 or HK43_RS23250

18. NMN phosphatase, EC 3.1.3.2
   ADP + proton + NMN → ATP + N-Ribosylnicotinamide  (cytoplasm)
   Genes: HK43_RS16730 or HK43_RS16890

19. Purine-Nucleoside Phosphorylase, EC 2.4.2.-, 2.4.2.1
   hydrogenphosphate + N-Ribosylnicotinamide ⇌ proton + Nicotinamide + alpha-D-Ribose 1-phosphate  (cytoplasm)
   Genes: HK43_RS16705 or WP_002887789.1

20. nicotinamidase, EC 3.5.1.19
   Water + Nicotinamide → Nicotinate + Ammonium  (cytoplasm)
   Genes: WP_002898927.1 or HK43_RS11520

21. NAD Kinase, EC 2.7.1.23
   ATP + Nicotinamide adenine dinucleotide → ADP + proton + Nicotinamide adenine dinucleotide phosphate  (cytoplasm)
   Genes: HK43_RS06960

22. NAD kinase (dTTP), EC 2.7.1.23
   dTTP + Nicotinamide adenine dinucleotide → dTDP + proton + Nicotinamide adenine dinucleotide phosphate  (cytoplasm)
   Genes: HK43_RS06960

23. NADP phosphatase, EC 3.1.3.-, 3.1.3.1, 3.1.3.2
   Water + Nicotinamide adenine dinucleotide phosphate → Nicotinamide adenine dinucleotide + hydrogenphosphate  (cytoplasm)
   Genes: WP_002911505.1

24. NAD(P) transhydrogenase (B-specific), EC 1.6.1.1
   Nicotinamide adenine dinucleotide + Nicotinamide adenine dinucleotide phosphate - reduced ⇌ Nicotinamide adenine dinucleotide - reduced + Nicotinamide adenine dinucleotide phosphate  (cytoplasm)
   Genes: HK43_RS09435 or WP_002883016.1 or HK43_RS07235 or WP_002903386.1 or HK43_RS07230

Genes: WP_002914076.1, WP_004152217.1, HK43_RS03470, WP_004151778.1, 1284826.3.4501.peg, WP_004198440.1, HK43_RS06960, WP_002911505.1, 1284826.3.4053.peg, WP_004185139.1, HK43_RS13830, WP_002898217.1, HK43_RS16730, HK43_RS23250, HK43_RS16890, WP_002898927.1, HK43_RS11520, 1284826.3.505_4.peg, WP_004151088.1, HK43_RS25085, WP_004151493.1, HK43_RS17780, 1284826.3.4360.peg, HK43_RS16705, WP_002887789.1, HK43_RS09360, HK43_RS05360, 1284826.3.1977.peg, HK43_RS09435, WP_002883016.1, HK43_RS07235, WP_002903386.1, HK43_RS07230

Subsystem: NAD metabolism